One subsystem of KBase model GCF_000255535.1, a genome-scale metabolic model of Rahnella aquatilis HX2: 6 reactions and 15 genes.
The model file names no subsystems; reactions are grouped by the subsystem or pathway that their identifiers have in BiGG, VMH, KEGG or MetaCyc, so a group may be only a fragment of its pathway.

1. gamma-L-Glutamyl-L-cysteine:glycine ligase (ADP-forming), EC 6.3.2.3
   ATP + Glycine + gamma-Glutamylcysteine → ADP + Phosphate + GSH + H+  (cytosol)
   Genes: Q7S_RS17700

2. Glutathione:hydrogen-peroxide oxidoreductase, EC 1.11.1.9
   H2O2 + 2 GSH → 2 H2O + Oxidized glutathione  (cytosol)
   Genes: Q7S_RS14110

3. glutathione:NADP+ oxidoreductase, EC 1.6.4.2, 1.8.1.7
   NADP + 2 GSH ⇌ NADPH + H+ + Oxidized glutathione  (cytosol)
   Genes: Q7S_RS18680 and Q7S_RS00855

4. glutathione gamma-glutamylaminopeptidase, EC 2.3.2.2, 3.4.19.13
   H2O + GSH ⇌ L-Glutamate + Cys-Gly  (cytosol)
   Genes: Q7S_RS16915 and Q7S_RS04470 and Q7S_RS12105

5. L-Glutamate:L-cysteine gamma-ligase (ADP-forming), EC 6.3.2.2
   ATP + L-Glutamate + L-Cysteine → ADP + Phosphate + H+ + gamma-Glutamylcysteine  (cytosol)
   Genes: Q7S_RS03255

6. L-cysteinylglycine dipeptidase, EC 3.4.11.1, 3.4.11.2, 3.4.11.23
   H2O + Cys-Gly ⇌ Glycine + L-Cysteine  (cytosol)
   Genes: (Q7S_RS04095 and Q7S_RS24390) or Q7S_RS19520 or Q7S_RS07420 or Q7S_RS04600 or Q7S_RS06810 or Q7S_RS05000 or Q7S_RS06810

Genes: Q7S_RS17700, Q7S_RS03255, Q7S_RS04095, Q7S_RS24390, Q7S_RS19520, Q7S_RS07420, Q7S_RS04600, Q7S_RS06810, Q7S_RS05000, Q7S_RS14110, Q7S_RS16915, Q7S_RS04470, Q7S_RS12105, Q7S_RS18680, Q7S_RS00855

Subsystem: Glutathione metabolism